Nucleotide Salvage Pathway in an organism or community that the file does not name
Subsystem of BmicrotiRI (maureencarey/paradigm), a genome-scale metabolic model of an organism or community that the file does not name. It holds 68 reactions and 30 genes.
The model file names no subsystems; reactions are grouped by the subsystem or pathway that their identifiers have in BiGG, VMH, KEGG or MetaCyc, so a group may be only a fragment of its pathway.

- ATP + CDP => ADP + CTP in the cytosol. Nucleoside-diphosphate kinase (ATP:CDP) (EC 2.7.4.6), encoded by BMR1_02g03405-t32_1-p1 or BMR1_03g01215-t32_1-p1. Rhea 25237, 25240; KEGG R00570; MetaNetX MNXR101936.
- CTP + Reduced thioredoxin => DCTP + H2O + Oxidized thioredoxin in the cytosol. Ribonucleoside triphosphate reductase  CTP (EC 1.17.4.2), encoded by BMR1_03g02466-t32_1-p1. KEGG R02022; MetaNetX MNXR104076.
- AMP + H2O => Adenosine + Phosphate in the cytosol. 5'-nucleotidase (AMP) (EC 3.1.3.5), encoded by BmR1_04g09940-t32_1-p1. Rhea 29378, 29376; KEGG R00183; MetaNetX MNXR102037.
- Adenosine + ATP => ADP + AMP + H+ in the cytosol. Adenosine kinase (EC 2.7.1.20, 2.7.1.74), encoded by BMR1_03g00610-t32_1-p1 or BMR1_03g01215-t32_1-p1. Rhea 20824, 20825; KEGG R00185; MetaNetX MNXR95456.
- Adenosine + Phosphate => Adenine + Alpha-D-Ribose 1-phosphate in the cytosol. Purine-nucleoside phosphorylase (Adenosine) (EC 2.4.2.1), encoded by BmR1_04g08870-t32_1-p1. Rhea 27645, 27643; KEGG R01561; MetaNetX MNXR103343.
- ADP + Glutaredoxin (reduced) => DADP + Glutaredoxin (oxidized) + H2O in the cytosol. Ribonucleoside-diphosphate reductase (ADP) (glutaredoxin), encoded by BMR1_02g02145-t32_1-p1 or BMR1_03g02100-t32_1-p1 or BMR1_03g03545-t32_1-p1. MetaNetX MNXR104061.
- ATP + DADP => ADP + DATP in the cytosol. Nucleoside-diphosphate kinase (ATP:dADP) (EC 2.7.4.6), encoded by BMR1_02g03405-t32_1-p1 or BMR1_03g01215-t32_1-p1. Rhea 27674, 27676; KEGG R01137; MetaNetX MNXR101940.
- GDP + Glutaredoxin (reduced) => DGDP + Glutaredoxin (oxidized) + H2O in the cytosol. Ribonucleoside-diphosphate reductase (GDP) (glutaredoxin), encoded by BMR1_02g02145-t32_1-p1 or BMR1_03g02100-t32_1-p1 or BMR1_03g03545-t32_1-p1. MetaNetX MNXR104063.
- ATP + DGDP => ADP + DGTP in the cytosol. Nucleoside-diphosphate kinase (ATP:dGDP) (EC 2.7.4.6), encoded by BMR1_02g03405-t32_1-p1 or BMR1_03g01215-t32_1-p1. Rhea 27693, 27690; KEGG R01857; MetaNetX MNXR96118.
- DGTP + H2O => DGMP + H+ + Diphosphate in the cytosol. Nucleoside triphosphate pyrophosphorylase (dgtp) (EC 3.6.1.9, 3.6.1.-, 3.6.1.19), encoded by BmR1_04g05230-t32_1-p1. Rhea 28362, 28365; KEGG R01855; MetaNetX MNXR102049.
- DGMP + H2O => Deoxyguanosine + Phosphate in the cytosol. 5'-nucleotidase (dGMP) (EC 3.1.3.89, 3.1.3.5), encoded by BmR1_04g09940-t32_1-p1. Rhea 29379, 29380; KEGG R01968; MetaNetX MNXR102038.
- Deoxyguanosine + Phosphate => 2-Deoxy-D-ribose 1-phosphate + Guanine in the cytosol. Purine-nucleoside phosphorylase (Deoxyguanosine) (EC 2.4.2.4, 2.4.2.1), encoded by BmR1_04g08870-t32_1-p1. Rhea 27740, 27738; KEGG R01969; MetaNetX MNXR103346.
- ATP + DGMP => ADP + DGDP in the cytosol. Deoxyguanylate kinase (dGMP:ATP) (EC 2.7.4.13, 2.7.4.12, 2.7.4.8), encoded by BMR1_02g02825-t32_1-p1. Rhea 12697, 12698; KEGG R02090; MetaNetX MNXR97320.
- CDP + Reduced thioredoxin => DCDP + H2O + Oxidized thioredoxin in the cytosol. Ribonucleoside-diphosphate reductase (CDP) (EC 1.17.4.1), encoded by (BMR1_03g02466-t32_1-p1 and BMR1_03g03475-t32_1-p1 and BmR1_04g05880-t32_1-p1) or (BMR1_03g03475-t32_1-p1 and BmR1_04g05880-t32_1-p1) or (BmR1_04g05880-t32_1-p1 and BmR1_04g07072-t32_1-p1) or BMR1_03g01656-t32_1-p1 or BmR1_04g05880-t32_1-p1 or BmR1_04g07072-t32_1-p1. KEGG R02024; MetaNetX MNXR104064.
- ATP + DCDP => ADP + DCTP in the cytosol. Nucleoside-diphosphate kinase (ATP:dCDP) (EC 2.7.4.6), encoded by BMR1_02g03405-t32_1-p1 or BMR1_03g01215-t32_1-p1. Rhea 27678, 27680; KEGG R02326; MetaNetX MNXR101939.
- CDP + Glutaredoxin (reduced) => DCDP + Glutaredoxin (oxidized) + H2O in the cytosol. Ribonucleoside-diphosphate reductase (CDP) (glutaredoxin), encoded by BMR1_02g02145-t32_1-p1 or BMR1_03g02100-t32_1-p1 or BMR1_03g03545-t32_1-p1. MetaNetX MNXR104065.
- Glutaredoxin (reduced) + UDP => DUDP + Glutaredoxin (oxidized) + H2O in the cytosol. Ribonucleoside-diphosphate reductase (UDP) (glutaredoxin), encoded by BMR1_02g02145-t32_1-p1 or BMR1_03g02100-t32_1-p1 or BMR1_03g03545-t32_1-p1. MetaNetX MNXR104067.
- ATP + DUDP => ADP + DUTP in the cytosol. Nucleoside-diphosphate kinase (ATP:dUDP) (EC 2.7.4.6), encoded by BMR1_02g03405-t32_1-p1 or BMR1_03g01215-t32_1-p1. Rhea 28584, 28583; KEGG R02331; MetaNetX MNXR101938.
- DUTP + H2O => DUMP + H+ + Diphosphate in the cytosol. DUTP diphosphatase (EC 3.6.1.23, 3.6.1.9, 3.6.1.-), encoded by BMR1_02g01220-t32_1-p1 or BmR1_04g05230-t32_1-p1. Rhea 10248, 10249; KEGG R02100; MetaNetX MNXR97822.
- DUMP + H2O => Deoxyuridine + Phosphate in the cytosol. 5'-nucleotidase (dUMP) (EC 3.1.3.89, 3.1.3.5), encoded by BmR1_04g09940-t32_1-p1. Rhea 29358, 29357; KEGG R02102; MetaNetX MNXR102028.
- Deoxyuridine + Phosphate => 2-Deoxy-D-ribose 1-phosphate + Uracil in the cytosol. Deoxyuridine phosphorylase (EC 2.4.2.4, 2.4.2.2, 2.4.2.1, 2.4.2.3), encoded by BmR1_04g08870-t32_1-p1. Rhea 22825, 22824; KEGG R02484; MetaNetX MNXR97818.
- ATP + DUMP => ADP + DUDP in the cytosol. Uridylate kinase (dUMP) (EC 2.7.4.9, 2.7.4.13, 2.7.4.4), encoded by BMR1_03g03055-t32_1-p1. Rhea 30656, 30655; KEGG R02098; MetaNetX MNXR105160.
- DUMP + 5,10-Methylenetetrahydrofolate => 7,8-Dihydrofolate + DTMP in the cytosol. Thymidylate synthase (EC 2.1.1.45), encoded by BMR1_02g03680-t32_1-p1. Rhea 12106, 12107; KEGG R02101; MetaNetX MNXR104889.
- DTMP + H2O => Phosphate + Thymidine in the cytosol. 5'-nucleotidase (dTMP) (EC 3.1.3.35, 3.1.3.89, 3.1.3.5), encoded by BmR1_04g09940-t32_1-p1. Rhea 11081, 11082; KEGG R01569; MetaNetX MNXR102035.
- ATP + Thymidine => ADP + DTMP + H+ in the cytosol. Thymidine kinase (ATP:thymidine) (EC 2.7.1.21, 2.7.1.145), encoded by BMR1_03g03055-t32_1-p1. Rhea 19131, 19132; KEGG R01567; MetaNetX MNXR104885.
- ATP + DTMP => ADP + DTDP in the cytosol. DTMP kinase (EC 2.7.4.9, 2.7.4.13, 2.7.4.12), encoded by BMR1_03g03055-t32_1-p1. Rhea 13517, 13519; KEGG R02094; MetaNetX MNXR97804.
- ATP + DTDP => ADP + DTTP in the cytosol. Nucleoside-diphosphate kinase (ATP:dTDP) (EC 2.7.4.6), encoded by BMR1_02g03405-t32_1-p1 or BMR1_03g01215-t32_1-p1. Rhea 27684, 27683; KEGG R02093; MetaNetX MNXR101937.
- ATP + Reduced thioredoxin => DATP + H2O + Oxidized thioredoxin in the cytosol. Ribonucleoside triphosphate reductase  ATP (EC 1.17.4.2), encoded by BMR1_03g02466-t32_1-p1. KEGG R02014; MetaNetX MNXR104070.
- GTP + Reduced thioredoxin => DGTP + H2O + Oxidized thioredoxin in the cytosol. Ribonucleoside triphosphate reductase  GTP (EC 1.17.4.2), encoded by BMR1_03g02466-t32_1-p1. KEGG R02020; MetaNetX MNXR104073.
- CDP + H+ + Phosphoenolpyruvate => CTP + Pyruvate in the cytosol. Pyruvate kinase(4) (EC 2.7.1.40), encoded by BMR1_01G02635-t32_1-p1. KEGG R00572; MetaNetX MNXR103373.
- ATP + DAMP => ADP + DADP in the cytosol. Deoxyadenylate kinase (EC 2.7.4.11, 2.7.4.3, 2.7.4.13), encoded by (BMR1_03g01215-t32_1-p1 and BMR1_03g01215-t32_1-p1) or BMR1_03g00610-t32_1-p1 or BMR1_03g01215-t32_1-p1. Rhea 23101, 23103; KEGG R01547; MetaNetX MNXR96117.
- GTP => 3',5'-Cyclic GMP + Diphosphate in the cytosol. Guanylate cyclase (EC 4.6.1.2, 4.6.1.1), encoded by BMR1_01G00630-t32_1-p1. Rhea 13667, 13666; KEGG R00434; MetaNetX MNXR100463.
- 3',5'-Cyclic GMP + H2O => GMP + H+ in the cytosol. 3',5'-cyclic-nucleotide phosphodiesterase (EC 3.1.4.35, 3.1.4.17), encoded by BMR1_03g01065-t32_1-p1. Rhea 16959, 16960; KEGG R01234; MetaNetX MNXR100078.
- ATP + GMP => ADP + GDP in the cytosol. Guanylate kinase (GMP:ATP) (EC 2.7.4.8), encoded by BMR1_02g02825-t32_1-p1. Rhea 20783, 20780; KEGG R00332; MetaNetX MNXR100144.
- DITP(4-) + H2O => DIMP C10H12N4O7P + H+ + Diphosphate in the cytosol. Nucleoside triphosphate pyrophosphorylase (ditp) (EC 3.6.1.66, 3.6.1.-), encoded by BmR1_04g05230-t32_1-p1. Rhea 28342, 28344; KEGG R03531; MetaNetX MNXR102050.
- H2O + XTP => H+ + Diphosphate + Xanthosine 5'-phosphate in the cytosol. Nucleoside triphosphate pyrophosphorylase (xtp) (EC 3.6.1.66, 3.6.1.-), encoded by BmR1_04g05230-t32_1-p1. Rhea 28613, 28611; KEGG R02720; MetaNetX MNXR102051.
- H2O + Xanthosine 5'-phosphate => Phosphate + Xanthosine in the cytosol. 5'-nucleotidase (XMP) (EC 3.1.3.5), encoded by BmR1_04g09940-t32_1-p1. Rhea 28530, 28531; KEGG R02719; MetaNetX MNXR102029.
- Phosphate + Xanthosine => Alpha-D-Ribose 1-phosphate + Xanthine in the cytosol. Purine-nucleoside phosphorylase (Xanthosine) (EC 2.4.2.1, 2.4.2.-), encoded by BmR1_04g08870-t32_1-p1. Rhea 27639, 27641; KEGG R02297; MetaNetX MNXR103349.
- Deoxyinosine + Phosphate => 2-Deoxy-D-ribose 1-phosphate + Hypoxanthine in the cytosol. Purine-nucleoside phosphorylase (Deoxyinosine) (EC 2.4.2.4, 2.4.2.1), encoded by BmR1_04g08870-t32_1-p1. Rhea 27752, 27753; KEGG R02748; MetaNetX MNXR103348.
- AMP + GTP => ADP + GDP in the cytosol. Adentylate kinase (GTP) (EC 2.7.4.10, 2.7.4.4), encoded by BMR1_03g00610-t32_1-p1 or BMR1_03g01215-t32_1-p1. Rhea 29864, 29866; MetaNetX MNXR95452.
- ATP => CAMP + Diphosphate in the cytosol. Adenylate cyclase (EC 4.6.1.1), encoded by BMR1_01G00630-t32_1-p1 or BMR1_03g00165-t32_1-p1 or BmR1_04g07620-t32_1-p1. Rhea 15389, 15391; KEGG R00089; MetaNetX MNXR95444.
- CAMP + H2O => AMP + H+ in the cytosol. 3',5'-cyclic-nucleotide phosphodiesterase (EC 3.1.4.53, 3.1.4.17), encoded by BMR1_03g01065-t32_1-p1 or BMR1_03g02245-t32_1-p1. Rhea 25280, 25277; KEGG R00191; MetaNetX MNXR95886.
- AMP + H2O => Adenine + Alpha-D-Ribose 5-phosphate in the cytosol. AMP nucleosidase (EC 3.2.2.4), encoded by BmR1_04g08855-t32_1-p1. MetaNetX MNXR95827.
- 2 ATP + H+ => P1,P4-Bis(5'-adenosyl) tetraphosphate + Diphosphate in the cytosol. Ap4A synthetase (EC 2.7.7), encoded by BMR1_02g02910-t32_1-p1 or BmR1_04g05175-t32_1-p1. Rhea 34935, 34938; MetaNetX MNXR95858.
- Cytosine + H2O + H+ => Ammonium + Uracil in the cytosol. Cytosine deaminase (EC 3.5.4.1), encoded by BmR1_04g09620-t32_1-p1. Rhea 20606, 20607; KEGG R00974; MetaNetX MNXR96927.
- ATP + GDP => ADP + GTP in the cytosol. Nucleoside-diphosphate kinase (ATP:GDP) (EC 2.7.4.6), encoded by BMR1_02g03405-t32_1-p1 or BMR1_03g01215-t32_1-p1. Rhea 27688, 27686; KEGG R00330; MetaNetX MNXR96119.
- ATP + UDP => ADP + UTP in the cytosol. Nucleoside-diphosphate kinase (ATP:UDP) (EC 2.7.4.6), encoded by BMR1_02g03405-t32_1-p1 or BMR1_03g01215-t32_1-p1. Rhea 25100, 25099; KEGG R00156; MetaNetX MNXR101935.
- Reduced thioredoxin + UTP => DUTP + H2O + Oxidized thioredoxin in the cytosol. Ribonucleoside triphosphate reductase  UTP (EC 1.17.4.2), encoded by BMR1_03g02466-t32_1-p1. KEGG R02023; MetaNetX MNXR104079.
- H2O + UTP => H+ + Diphosphate + UMP in the cytosol. Nucleoside triphosphate pyrophosphorylase (utp) (EC 3.6.1.8, 3.6.1.9), encoded by BmR1_04g05230-t32_1-p1. Rhea 29398, 29396; KEGG R00662; MetaNetX MNXR102055.
- H2O + UMP => Phosphate + Uridine in the cytosol. 5'-nucleotidase (UMP) (EC 3.1.3.5), encoded by BmR1_04g09940-t32_1-p1. Rhea 29359, 29362; KEGG R00963; MetaNetX MNXR102032.
- ATP + H+ + Nicotinate D-ribonucleotide => Deamino-NAD+ + Diphosphate in the cytosol. Nicotinate-nucleotide adenylyltransferase (EC 2.7.7.1, 2.7.7.18), encoded by BmR1_04g05715-t32_1-p1. Rhea 22863, 22862; KEGG R03005; MetaNetX MNXR101978.
- CMP + H2O => Cytidine + Phosphate in the cytosol. 5'-nucleotidase (CMP) (EC 3.1.3.91, 3.1.3.5), encoded by BmR1_04g09940-t32_1-p1. Rhea 29370, 29368; KEGG R00511; MetaNetX MNXR102034.
- DAMP + H2O => Deoxyadenosine + Phosphate in the cytosol. 5'-nucleotidase (dAMP) (EC 3.1.3.89, 3.1.3.5), encoded by BmR1_04g09940-t32_1-p1. Rhea 29373, 29374; KEGG R02088; MetaNetX MNXR102036.
- Deoxyadenosine + Phosphate => 2-Deoxy-D-ribose 1-phosphate + Adenine in the cytosol. Purine-nucleoside phosphorylase (Deoxyadenosine) (EC 2.4.2.1), encoded by BmR1_04g08870-t32_1-p1. Rhea 27742, 27744; KEGG R02557; MetaNetX MNXR103344.
- Guanosine + Phosphate => Guanine + Alpha-D-Ribose 1-phosphate in the cytosol. Purine-nucleoside phosphorylase (Guanosine) (EC 2.4.2.1, 2.4.2.15), encoded by BmR1_04g08870-t32_1-p1. Rhea 13236, 13234; KEGG R02147; MetaNetX MNXR103345.
- GDP + Reduced thioredoxin => DGDP + H2O + Oxidized thioredoxin in the cytosol. Ribonucleoside-diphosphate reductase (GDP) (EC 1.17.4.1), encoded by (BMR1_03g02466-t32_1-p1 and BMR1_03g03475-t32_1-p1 and BmR1_04g05880-t32_1-p1) or (BMR1_03g03475-t32_1-p1 and BmR1_04g05880-t32_1-p1) or (BmR1_04g05880-t32_1-p1 and BmR1_04g07072-t32_1-p1) or BMR1_03g01656-t32_1-p1 or BmR1_04g05880-t32_1-p1 or BmR1_04g07072-t32_1-p1. KEGG R02019; MetaNetX MNXR104062.
- AMP + ATP => 2 ADP in the cytosol. Adenylate kinase (EC 2.7.4.3), encoded by BMR1_03g00610-t32_1-p1 or BMR1_03g01215-t32_1-p1. Rhea 12976, 12974; KEGG R00127; MetaNetX MNXR95450.
- AMP + ITP => ADP + IDP in the cytosol. Adentylate kinase (ITP), encoded by BMR1_03g00610-t32_1-p1 or BMR1_03g01215-t32_1-p1. Rhea 29867, 29868; MetaNetX MNXR95453.
- DCMP + H2O => Deoxycytidine + Phosphate in the cytosol. 5'-nucleotidase (dCMP) (EC 3.1.3.89, 3.1.3.5), encoded by BmR1_04g09940-t32_1-p1. Rhea 29363, 29366; KEGG R01664; MetaNetX MNXR102033.
- GTP + H2O => GMP + H+ + Diphosphate in the cytosol. Nucleoside triphosphate pyrophosphorylase (gtp) (EC 3.6.1.8, 3.6.1.9, 3.6.1.-), encoded by BmR1_04g05230-t32_1-p1. Rhea 29394, 29392; KEGG R00426; MetaNetX MNXR102052.
- H2O + ITP => H+ + IMP + Diphosphate in the cytosol. Nucleoside triphosphate pyrophosphorylase (itp) (EC 3.6.1.8, 3.6.1.9, 3.6.1.-), encoded by BmR1_04g05230-t32_1-p1. Rhea 29399, 29401; KEGG R00720; MetaNetX MNXR102056.
- H2O + IMP => Inosine + Phosphate in the cytosol. 5'-nucleotidase (IMP) (EC 3.1.3.99, 3.1.3.5), encoded by BmR1_04g09940-t32_1-p1. Rhea 27721, 27719; KEGG R01126; MetaNetX MNXR102030.
- Inosine + Phosphate => Hypoxanthine + Alpha-D-Ribose 1-phosphate in the cytosol. Purine-nucleoside phosphorylase (Inosine) (EC 2.4.2.1, 2.4.2.15), encoded by BmR1_04g08870-t32_1-p1. Rhea 27647, 27646; KEGG R01863; MetaNetX MNXR103347.
- ADP + Reduced thioredoxin => DADP + H2O + Oxidized thioredoxin in the cytosol. Ribonucleoside-diphosphate reductase (ADP) (EC 1.17.4.1), encoded by (BMR1_03g02466-t32_1-p1 and BMR1_03g03475-t32_1-p1 and BmR1_04g05880-t32_1-p1) or (BMR1_03g03475-t32_1-p1 and BmR1_04g05880-t32_1-p1) or (BmR1_04g05880-t32_1-p1 and BmR1_04g07072-t32_1-p1) or BMR1_03g01656-t32_1-p1 or BmR1_04g05880-t32_1-p1 or BmR1_04g07072-t32_1-p1. KEGG R02017; MetaNetX MNXR104060.
- Reduced thioredoxin + UDP => DUDP + H2O + Oxidized thioredoxin in the cytosol. Ribonucleoside-diphosphate reductase (UDP) (EC 1.17.4.1), encoded by (BMR1_03g02466-t32_1-p1 and BMR1_03g03475-t32_1-p1 and BmR1_04g05880-t32_1-p1) or (BMR1_03g03475-t32_1-p1 and BmR1_04g05880-t32_1-p1) or (BmR1_04g05880-t32_1-p1 and BmR1_04g07072-t32_1-p1) or BMR1_03g01656-t32_1-p1 or BmR1_04g05880-t32_1-p1 or BmR1_04g07072-t32_1-p1. KEGG R02018; MetaNetX MNXR104066.
- H+ + Phosphoenolpyruvate + UDP => Pyruvate + UTP in the cytosol. Pyruvate kinase(2) (EC 2.7.1.40), encoded by BMR1_01G02635-t32_1-p1. KEGG R00659; MetaNetX MNXR103372.
- GDP + H+ + Phosphoenolpyruvate => GTP + Pyruvate in the cytosol. Pyruvate kinase(3) (EC 2.7.1.40), encoded by BMR1_01G02635-t32_1-p1 or BmR1_04g06405-t32_1-p1. Rhea 30296, 30298; KEGG R00430; MetaNetX MNXR100460.
- GDP + H2O => GMP + H+ + Phosphate in the cytosol. Nucleoside diphosphatase  GDP (EC 3.6.1.42, 3.6.1.5, 3.6.1.6), no gene assigned. Rhea 22158, 22157; KEGG R00328; MetaNetX MNXR101928.